One subsystem of filtered-Reactions.tbl (DriesClose/Validation-PaRMMoSaHN), a genome-scale metabolic model of an organism or community that the file does not name: 5 reactions and 2 genes.

reaction | equation | compartment | EC | gene rule | PMID
Cytidine aminohydrolase | H2O + H+ + Cytidine → NH3 + Uridine | cytosol | 3.5.4.5, 3.5.4.14 | MAHDIM_07835 | -
Uridine:phosphate alpha-D-ribosyltransferase | Phosphate + Uridine ⇌ Uracil + Ribose 1-phosphate | cytosol | 2.4.2.2, 2.4.2.3 | MAHDIM_07850 | -
5-fluorouridine:phosphate alpha-D-ribosyltransferase | Ribose 1-phosphate + 5-FU ⇌ Phosphate + 5-Fluorouridine | cytosol | 2.4.2.2, 2.4.2.3 | MAHDIM_07850 | -
Deoxycytidine aminohydrolase | H2O + H+ + Deoxycytidine → NH3 + Deoxyuridine | cytosol | 3.5.4.5, 3.5.4.14 | MAHDIM_07835 | -
5'-deoxy-5-fluorocytidine aminohydrolase | H2O + H+ + 5'-Deoxy-5-fluorocytidine → NH3 + Doxifluridine | cytosol | 3.5.4.5, 3.5.4.14 | MAHDIM_07835 | -

Genes: MAHDIM_07850, MAHDIM_07835

Subsystem: pyrimidine ribonucleosides degradation